Pantothenate and CoA biosynthesis in Clostridium paraputrificum
Subsystem of Clostridium_paraputrificum (ChildrenGutMicrobialGEMs), a genome-scale metabolic model of Clostridium paraputrificum. It holds 11 reactions.

- ATP + PAN <=> ADP + 4-phosphopantothenate in the cytosol. ATP:pantothenate 4'-phosphotransferase (EC 2.7.1.33), no gene assigned.
- CTP + L-Cysteine + 4-phosphopantothenate => CMP + PPi + (R)-4'-Phosphopantothenoyl-L-cysteine in the cytosol. phosphopantothenate-cysteine ligase (EC 6.3.2.5), no gene assigned.
- H+ + (R)-4'-Phosphopantothenoyl-L-cysteine => CO2 + Phosphopantetheine in the cytosol. N-[(R)-4'-Phosphopantothenoyl]-L-cysteine carboxy-lyase (EC 4.1.1.36), no gene assigned.
- ATP + Phosphopantetheine <=> PPi + Dephospho-CoA in the cytosol. ATP:pantetheine-4'-phosphate adenylyltransferase (EC 2.7.7.3), no gene assigned.
- ATP + Dephospho-CoA => ADP + CoA in the cytosol. ATP:dephospho-CoA 3'-phosphotransferase (EC 2.7.1.24), no gene assigned.
- ATP + L-Cysteine + 4-phosphopantothenate => PPi + (R)-4'-Phosphopantothenoyl-L-cysteine + AMP in the cytosol. 4 Phosphopantothenate L cysteine ligase (EC 6.3.2.5), no gene assigned.
- CoA + apo-ACP <=> ACP + Adenosine 3-5-bisphosphate in the cytosol. CoA:apo-[acyl-carrier-protein] pantetheinephosphotransferase (EC 2.7.8.-), no gene assigned.
- H+ + NADPH + ALCTT <=> NADP + 2,3-Dihydroxy-isovalerate in the cytosol. 2,3-Dihydroxy-3-methylbutanoate:NADP+ oxidoreductase (isomerizing) (EC 1.1.1.86), no gene assigned.
- 2,3-Dihydroxy-isovalerate => H2O + 3-Methyl-2-oxobutanoate in the cytosol. 2,3-Dihydroxy-3-methylbutanoate hydro-lyase (EC 4.2.1.9), no gene assigned.
- H2O + 3-Methyl-2-oxobutanoate + 5-10-Methylenetetrahydrofolate <=> Tetrahydrofolate + 2-Dehydropantoate in the cytosol. 5,10-Methylenetetrahydrofolate:3-methyl-2-oxobutanoate (EC 2.1.2.11), no gene assigned.
- NADP + Pantoate <=> H+ + NADPH + 2-Dehydropantoate in the cytosol. Pantoate NADP 2 oxidoreductase (EC 1.1.1.169), no gene assigned.